AGORA2 Staphylococcus aureus HI022: Naphthalene degradation
Organism: Staphylococcus aureus HI022
3 reactions and 1 gene.

1. salicylate,NADH:oxygen oxidoreductase (HSNOOX), EC 1.14.13.1
   4-Hydroxymethylsalicylate + 2 H+ + NADH + O2 -> 4-Hydroxymethylcatechol + CO2 + H2O + NAD+  (cytosol)
   Genes: SW3_RS15305

2. salicylate,NADH:oxygen oxidoreductase (MCREAOOX), EC 1.14.13.1
   2 H+ + m-Cresotic acid + NADH + O2 -> 4-Methylcatechol + CO2 + H2O + NAD+  (cytosol)
   Genes: SW3_RS15305

3. salicylate,NADH:oxygen oxidoreductase (SNOOX), EC 1.14.13.1
   3-Methylsalicylate + 2 H+ + NADH + O2 -> 3-Methylcatechol + CO2 + H2O + NAD+  (cytosol)
   Genes: SW3_RS15305